Pathway: Carbon metabolism - Methylobacterium sp. XJLW
KEGG pathway metx01200
Organism: Methylobacterium sp. XJLW (Prokaryotes > Bacteria > Alphaproteobacteria > Methylobacterium)
Genes are placed on KEGG's reference pathway by orthology. The organism may not use every step.
Only part of this genome's gene assignments is listed here.
Class: Pathway map

## Formaldehyde assimilation, serine pathway (module M00346, complete in this genome)
1) Glycine => L-Serine. 5,10-Methylenetetrahydrofolate + Glycine + H2O <=> Tetrahydrofolate + L-Serine (R00945, EC 2.1.2.1). Catalysed by glycine hydroxymethyltransferase: glyA (A3862_11655).
2) L-Serine => Hydroxypyruvate. L-Serine + Glyoxylate <=> Hydroxypyruvate + Glycine (R00588, EC 2.6.1.45). Catalysed by alanine-glyoxylate transaminase / serine-glyoxylate transaminase / serine-pyruvate transaminase: A3862_13135.
3) Hydroxypyruvate => D-Glycerate. D-Glycerate + NAD+ <=> Hydroxypyruvate + NADH + H+ (R01388, EC 1.1.1.29). Catalysed by glycerate dehydrogenase: A3862_13140.
4) D-Glycerate => 2-Phospho-D-glycerate. D-Glycerate + ATP <=> 2-Phospho-D-glycerate + ADP (R08572, EC 2.7.1.165). Catalysed by glycerate 2-kinase: A3862_01620.
5) 2-Phospho-D-glycerate <=> Phosphoenolpyruvate. Reaction R00658.
6) Phosphoenolpyruvate => Oxaloacetate. Reaction R00345.
7) Oxaloacetate <=> (S)-Malate. (S)-Malate + NAD+ <=> Oxaloacetate + NADH + H+ (R00342, EC 1.1.1.37). Catalysed by malate dehydrogenase: A3862_25980.
8) (S)-Malate => L-Malyl-CoA. ATP + (S)-Malate + CoA <=> ADP + Orthophosphate + L-Malyl-CoA (R01256, EC 6.2.1.9). Catalysed by malate-CoA ligase subunit alpha: A3862_13160; malate-CoA ligase subunit beta: A3862_13155.
9) L-Malyl-CoA <=> Glyoxylate. L-Malyl-CoA <=> Acetyl-CoA + Glyoxylate (R00473, EC 4.1.3.24). Catalysed by malyl-CoA/(S)-citramalyl-CoA lyase: A3862_13170, A3862_22625.
10) Glyoxylate => Glycine. Reaction R00588 (A3862_13135), as in step 2 of module M00346.

## Pentose phosphate pathway, non-oxidative phase, fructose-6P => ribose-5P (module M00007, complete in this genome)
1) D-Fructose 6-phosphate + D-Glyceraldehyde 3-phosphate <=> D-Erythrose 4-phosphate + D-Xylulose 5-phosphate (R01067, EC 2.2.1.1). Catalysed by transketolase: A3862_16840.
2) D-Erythrose 4-phosphate + D-Fructose 6-phosphate <=> Sedoheptulose 7-phosphate + D-Glyceraldehyde 3-phosphate. Sedoheptulose 7-phosphate + D-Glyceraldehyde 3-phosphate <=> D-Erythrose 4-phosphate + D-Fructose 6-phosphate (R08575, EC 2.2.1.2). Catalysed by transaldolase / glucose-6-phosphate isomerase: A3862_19250.
3) Sedoheptulose 7-phosphate + D-Glyceraldehyde 3-phosphate <=> D-Ribose 5-phosphate + D-Xylulose 5-phosphate (R01641, EC 2.2.1.1). Catalysed by transketolase: A3862_16840.
4) D-Xylulose 5-phosphate <=> D-Ribulose 5-phosphate. Reaction R01529.
5) D-Ribulose 5-phosphate <=> D-Ribose 5-phosphate. D-Ribose 5-phosphate <=> D-Ribulose 5-phosphate (R01056, EC 5.3.1.6). Catalysed by ribose 5-phosphate isomerase A: A3862_18260.

## Citrate cycle, first carbon oxidation, oxaloacetate => 2-oxoglutarate (module M00010, complete in this genome)
1) Oxaloacetate + Acetyl-CoA <=> Citrate. Citrate + CoA <=> Acetyl-CoA + H2O + Oxaloacetate (R00351, EC 2.3.3.1). Catalysed by citrate synthase: A3862_20810.
2) Citrate => Isocitrate. Citrate <=> cis-Aconitate + H2O (R01325, EC 4.2.1.3). Catalysed by aconitate hydratase: A3862_13555, A3862_28770. Then: Isocitrate <=> cis-Aconitate + H2O (R01900, EC 4.2.1.3). Catalysed by aconitate hydratase: A3862_13555, A3862_28770. Alternatively: Citrate <=> Isocitrate (R01324, EC 4.2.1.3). Catalysed by aconitate hydratase: A3862_13555, A3862_28770.
3) Isocitrate => 2-Oxoglutarate. Isocitrate + NADP+ <=> Oxalosuccinate + NADPH + H+ (R01899, EC 1.1.1.42). Catalysed by isocitrate dehydrogenase: A3862_02260. Then: Oxalosuccinate <=> 2-Oxoglutarate + CO2 (R00268, EC 1.1.1.42). Catalysed by isocitrate dehydrogenase: A3862_02260. Alternatively: Isocitrate + NADP+ <=> 2-Oxoglutarate + CO2 + NADPH + H+ (R00267, EC 1.1.1.42). Catalysed by isocitrate dehydrogenase: A3862_02260.

## Propanoyl-CoA metabolism, propanoyl-CoA => succinyl-CoA (module M00741, complete in this genome)
1) Propanoyl-CoA => (S)-Methylmalonyl-CoA. ATP + Propanoyl-CoA + HCO3- <=> ADP + Orthophosphate + (S)-Methylmalonyl-CoA (R01859, EC 6.4.1.3). Catalysed by propionyl-CoA carboxylase alpha subunit: A3862_18010; propionyl-CoA carboxylase beta subunit: A3862_17610.
2) (S)-Methylmalonyl-CoA => (R)-Methylmalonyl-CoA. (R)-Methylmalonyl-CoA <=> (S)-Methylmalonyl-CoA (R02765, EC 5.1.99.1). Catalysed by methylmalonyl-CoA/ethylmalonyl-CoA epimerase: A3862_20740.
3) (R)-Methylmalonyl-CoA <=> Succinyl-CoA (R00833, EC 5.4.99.2). Catalysed by methylmalonyl-CoA mutase: A3862_16275, A3862_22185.

## Cysteine biosynthesis, serine => cysteine (module M00021, complete in this genome)
1) L-Serine => O-Acetyl-L-serine. L-Serine + Acetyl-CoA <=> O-Acetyl-L-serine + CoA (R00586, EC 2.3.1.30). Catalysed by serine O-acetyltransferase: A3862_03280, A3862_03285.
2) O-Acetyl-L-serine + Hydrogen sulfide => L-Cysteine. O-Acetyl-L-serine + Hydrogen sulfide <=> L-Cysteine + Acetate (R00897, EC 2.5.1.47). Catalysed by cysteine synthase: A3862_14625, A3862_25090.

## Entner-Doudoroff pathway, glucose-6P => glyceraldehyde-3P + pyruvate (module M00008, complete in this genome)
1) beta-D-Glucose 6-phosphate => D-Glucono-1,5-lactone 6-phosphate. beta-D-Glucose 6-phosphate + NADP+ <=> D-Glucono-1,5-lactone 6-phosphate + NADPH + H+ (R02736, EC 1.1.1.363, 1.1.1.49). Catalysed by glucose-6-phosphate 1-dehydrogenase: A3862_09800.
2) D-Glucono-1,5-lactone 6-phosphate => 6-Phospho-D-gluconate. Reaction R02035.
3) 6-Phospho-D-gluconate => 2-Dehydro-3-deoxy-6-phospho-D-gluconate. Reaction R02036.
4) 2-Dehydro-3-deoxy-6-phospho-D-gluconate <=> D-Glyceraldehyde 3-phosphate + Pyruvate (R05605, EC 4.1.2.14). Catalysed by 2-dehydro-3-deoxyphosphogluconate aldolase / (4S)-4-hydroxy-2-oxoglutarate aldolase: A3862_14310.

## Ethylmalonyl pathway (module M00373, partly present)
1) Acetyl-CoA <=> Acetoacetyl-CoA. 2 Acetyl-CoA <=> CoA + Acetoacetyl-CoA (R00238, EC 2.3.1.9). Catalysed by acetyl-CoA C-acetyltransferase: A3862_02225, A3862_05550, A3862_09135, A3862_25280, A3862_27095.
2) Acetoacetyl-CoA <=> (R)-3-Hydroxybutanoyl-CoA. (R)-3-Hydroxybutanoyl-CoA + NADP+ <=> Acetoacetyl-CoA + NADPH + H+ (R01977, EC 1.1.1.36). Catalysed by acetoacetyl-CoA reductase: A3862_05545.
3) (R)-3-Hydroxybutanoyl-CoA <=> Crotonoyl-CoA. (R)-3-Hydroxybutanoyl-CoA <=> Crotonoyl-CoA + H2O (R03027, EC 4.2.1.55). Catalysed by 3-hydroxybutyryl-CoA dehydratase: A3862_05920.
4) Crotonoyl-CoA => (2S)-Ethylmalonyl-CoA. (2S)-Ethylmalonyl-CoA + NADP+ <=> Crotonoyl-CoA + CO2 + NADPH + H+ (R09291, EC 1.3.1.85). Catalysed by crotonyl-CoA carboxylase/reductase: A3862_25070.
5) (2S)-Ethylmalonyl-CoA <=> (2R)-Ethylmalonyl-CoA (R09979, EC 5.1.99.1). Catalysed by methylmalonyl-CoA/ethylmalonyl-CoA epimerase: A3862_20740.
6) (2R)-Ethylmalonyl-CoA <=> (2S)-Methylsuccinyl-CoA (R09292, EC 5.4.99.63). Catalysed by ethylmalonyl-CoA mutase: A3862_25065.
7) (2S)-Methylsuccinyl-CoA => 2-Methylfumaryl-CoA. (2S)-Methylsuccinyl-CoA + Electron-transferring flavoprotein <=> 2-Methylfumaryl-CoA + Reduced electron-transferring flavoprotein (R09293, EC 1.3.8.12). Catalysed by (2S)-methylsuccinyl-CoA dehydrogenase: A3862_09600.
8) 2-Methylfumaryl-CoA <=> L-erythro-3-Methylmalyl-CoA. L-erythro-3-Methylmalyl-CoA <=> 2-Methylfumaryl-CoA + H2O (R05076, EC 4.2.1.148). Catalysed by 2-methylfumaryl-CoA hydratase: A3862_09080.
9) L-erythro-3-Methylmalyl-CoA <=> Propanoyl-CoA + Glyoxylate. Propanoyl-CoA + Glyoxylate <=> L-erythro-3-Methylmalyl-CoA (R00934, EC 4.1.3.24). Catalysed by malyl-CoA/(S)-citramalyl-CoA lyase: A3862_13170, A3862_22625.
10) Glyoxylate <=> L-Malyl-CoA. Reaction R00473 (A3862_13170, A3862_22625), as in step 9 of module M00346.
11) L-Malyl-CoA => (S)-Malate. Reaction R10612.
12) From the product of step 9: Propanoyl-CoA => (S)-Methylmalonyl-CoA. Reaction R01859 (A3862_18010, A3862_17610), as in step 1 of module M00741.
13) (S)-Methylmalonyl-CoA => (R)-Methylmalonyl-CoA. Reaction R02765 (A3862_20740), as in step 2 of module M00741.
14) (R)-Methylmalonyl-CoA => Succinyl-CoA. Reaction R00833 (A3862_16275, A3862_22185), as in step 3 of module M00741.

## Pentose phosphate pathway (Pentose phosphate cycle) (module M00004, partly present)
1) beta-D-Glucose 6-phosphate => D-Glucono-1,5-lactone 6-phosphate. Reaction R02736 (A3862_09800), as in step 1 of module M00008. Alternatively: beta-D-Glucose 6-phosphate + NAD+ <=> D-Glucono-1,5-lactone 6-phosphate + NADH + H+ (R10907, EC 1.1.1.363). Catalysed by glucose-6-phosphate 1-dehydrogenase: A3862_09800.
2) D-Glucono-1,5-lactone 6-phosphate => 6-Phospho-D-gluconate. Reaction R02035.
3) 6-Phospho-D-gluconate => D-Ribulose 5-phosphate. Reaction R01528 or R10221.
4) D-Ribulose 5-phosphate <=> D-Xylulose 5-phosphate. Reaction R01529.
5) From the product of step 3: D-Ribulose 5-phosphate <=> D-Ribose 5-phosphate. Reaction R01056 (A3862_18260), as in step 5 of module M00007.
6) D-Ribose 5-phosphate + D-Xylulose 5-phosphate <=> Sedoheptulose 7-phosphate + D-Glyceraldehyde 3-phosphate. Reaction R01641 (A3862_16840), as in step 3 of module M00007.
7) Sedoheptulose 7-phosphate + D-Glyceraldehyde 3-phosphate <=> D-Erythrose 4-phosphate + D-Fructose 6-phosphate. Reaction R08575 (A3862_19250), as in step 2 of module M00007.
8) D-Erythrose 4-phosphate + D-Xylulose 5-phosphate <=> D-Fructose 6-phosphate + D-Glyceraldehyde 3-phosphate. Reaction R01067 (A3862_16840), as in step 1 of module M00007.
9) D-Fructose 6-phosphate <=> alpha-D-Glucose 6-phosphate. alpha-D-Glucose 6-phosphate <=> D-Fructose 6-phosphate (R13199, EC 5.3.1.9). Catalysed by transaldolase / glucose-6-phosphate isomerase: A3862_19250.
10) alpha-D-Glucose 6-phosphate <=> beta-D-Glucose 6-phosphate (R02739, EC 5.3.1.9). Catalysed by transaldolase / glucose-6-phosphate isomerase: A3862_19250.

## Glycine cleavage system (module M00621, partly present)
1) Glycine + Lipoylprotein => [Protein]-S8-aminomethyldihydrolipoyllysine + CO2. Reaction R03425.
2) [Protein]-S8-aminomethyldihydrolipoyllysine + Tetrahydrofolate <=> Dihydrolipoylprotein + 5,10-Methylenetetrahydrofolate + Ammonia (R04125, EC 2.1.2.10). Catalysed by glycine cleavage system T protein (aminomethyltransferase): A3862_04335.
3) Dihydrolipoylprotein => Lipoylprotein. Dihydrolipoylprotein + NAD+ <=> Lipoylprotein + NADH + H+ (R03815, EC 1.8.1.4). Catalysed by dihydrolipoyl dehydrogenase: A3862_02640, A3862_12865, A3862_25610, A3862_25945.
4) From the substrate of step 2: Glycine + Tetrahydrofolate => Ammonia + 5,10-Methylenetetrahydrofolate. Glycine + Tetrahydrofolate + NAD+ <=> 5,10-Methylenetetrahydrofolate + Ammonia + CO2 + NADH + H+ (R01221, EC 1.4.1.27). Catalysed by dihydrolipoyl dehydrogenase: A3862_02640, A3862_12865, A3862_25610, A3862_25945; glycine cleavage system T protein (aminomethyltransferase): A3862_04335.

## Serine biosynthesis, glycerate-3P => serine (module M00020, partly present)
1) 3-Phospho-D-glycerate => 3-Phosphonooxypyruvate. 3-Phospho-D-glycerate + NAD+ <=> 3-Phosphonooxypyruvate + NADH + H+ (R01513, EC 1.1.1.95). Catalysed by D-3-phosphoglycerate dehydrogenase / 2-oxoglutarate reductase: A3862_09340, A3862_23830.
2) 3-Phosphonooxypyruvate => O-Phospho-L-serine. Reaction R04173.
3) O-Phospho-L-serine => L-Serine. O-Phospho-L-serine + H2O <=> L-Serine + Orthophosphate (R00582, EC 3.1.3.3). Catalysed by phosphoserine phosphatase: A3862_08775.

## Further reactions
* Acetyl-CoA => Malonyl-CoA. ATP + Acetyl-CoA + HCO3- <=> ADP + Orthophosphate + Malonyl-CoA (R00742, EC 6.4.1.2). Catalysed by acetyl-CoA carboxylase carboxyl transferase subunit beta: A3862_14540; acetyl-CoA carboxylase biotin carboxyl carrier protein: A3862_18235.
* 3-Hydroxypropionyl-CoA => Propenoyl-CoA. 3-Hydroxypropionyl-CoA <=> Propenoyl-CoA + H2O (R03045, EC 4.2.1.17). Catalysed by 3-hydroxyacyl-CoA dehydrogenase / enoyl-CoA hydratase / 3-hydroxybutyryl-CoA epimerase: A3862_02210.
* Succinate <=> Fumarate. Quinone + Succinate <=> Hydroquinone + Fumarate (R02164, EC 1.3.5.1). Catalysed by succinate dehydrogenase flavoprotein subunit: A3862_28660; succinate dehydrogenase iron-sulfur subunit: A3862_28655; succinate dehydrogenase cytochrome b subunit: A3862_28670; succinate dehydrogenase membrane anchor subunit: A3862_28665.
* (3S)-Citramalyl-CoA <=> Acetyl-CoA + Pyruvate (R00237, EC 4.1.3.25). Catalysed by malyl-CoA/(S)-citramalyl-CoA lyase: A3862_13170, A3862_22625.
* Crotonoyl-CoA <=> (S)-3-Hydroxybutanoyl-CoA. (S)-3-Hydroxybutanoyl-CoA <=> Crotonoyl-CoA + H2O (R03026, EC 4.2.1.150, 4.2.1.17). Catalysed by short-chain-enoyl-CoA hydratase: A3862_17230; 3-hydroxyacyl-CoA dehydrogenase / enoyl-CoA hydratase / 3-hydroxybutyryl-CoA epimerase: A3862_02210.
* (S)-3-Hydroxybutanoyl-CoA <=> Acetoacetyl-CoA. (S)-3-Hydroxybutanoyl-CoA + NAD+ <=> Acetoacetyl-CoA + NADH + H+ (R01975, EC 1.1.1.35). Catalysed by 3-hydroxyacyl-CoA dehydrogenase / enoyl-CoA hydratase / 3-hydroxybutyryl-CoA epimerase: A3862_02210; 3-hydroxyacyl-CoA dehydrogenase: A3862_15060, A3862_25285.
* 3-Phospho-D-glycerate <=> 3-Phospho-D-glyceroyl phosphate. ATP + 3-Phospho-D-glycerate <=> ADP + 3-Phospho-D-glyceroyl phosphate (R01512, EC 2.7.2.3). Catalysed by phosphoglycerate kinase: A3862_01460.
* D-Glyceraldehyde 3-phosphate + Glycerone phosphate <=> D-Fructose 1,6-bisphosphate. D-Fructose 1,6-bisphosphate <=> Glycerone phosphate + D-Glyceraldehyde 3-phosphate (R01068, EC 4.1.2.13). Catalysed by fructose-bisphosphate aldolase, class I: A3862_25045.
* D-Fructose 1,6-bisphosphate => D-Fructose 6-phosphate. D-Fructose 1,6-bisphosphate + H2O <=> D-Fructose 6-phosphate + Orthophosphate (R00762, EC 3.1.3.11). Catalysed by fructose-1,6-bisphosphatase I: A3862_13655; fructose-1,6-bisphosphatase II / sedoheptulose-1,7-bisphosphatase: A3862_17205.
* D-Erythrose 4-phosphate + Glycerone phosphate => Sedoheptulose 1,7-bisphosphate. Sedoheptulose 1,7-bisphosphate <=> Glycerone phosphate + D-Erythrose 4-phosphate (R01829, EC 4.1.2.13). Catalysed by fructose-bisphosphate aldolase, class I: A3862_25045.
* Sedoheptulose 1,7-bisphosphate => Sedoheptulose 7-phosphate. Sedoheptulose 1,7-bisphosphate + H2O <=> Sedoheptulose 7-phosphate + Orthophosphate (R01845, EC 3.1.3.11, 3.1.3.37). Catalysed by fructose-1,6-bisphosphatase II / sedoheptulose-1,7-bisphosphatase: A3862_17205.
* alpha-D-Glucose => alpha-D-Glucose 6-phosphate. ATP + alpha-D-Glucose <=> ADP + alpha-D-Glucose 6-phosphate (R01786, EC 2.7.1.2). Catalysed by glucokinase: A3862_03200.
* 3-Phospho-D-glycerate <=> 2-Phospho-D-glycerate. 2-Phospho-D-glycerate <=> 3-Phospho-D-glycerate (R01518, EC 5.4.2.11, 5.4.2.12). Catalysed by 2,3-bisphosphoglycerate-dependent phosphoglycerate mutase: A3862_01680; 2,3-bisphosphoglycerate-independent phosphoglycerate mutase: A3862_08495; 2,3-bisphosphoglycerate-independent phosphoglycerate mutase: A3862_05080.
* Hydrogen peroxide => Oxygen. 2 Hydrogen peroxide <=> Oxygen + 2 H2O (R00009, EC 1.11.1.6). Catalysed by catalase: A3862_21490, A3862_27765.
* Glyoxylate + L-Glutamate => 2-Oxoglutarate + Glycine. Glycine + 2-Oxoglutarate <=> Glyoxylate + L-Glutamate (R00372, EC 2.6.1.44). Catalysed by alanine-glyoxylate transaminase / serine-glyoxylate transaminase / serine-pyruvate transaminase: A3862_13135.
* Glyoxylate => Glycine. L-Alanine + Glyoxylate <=> Pyruvate + Glycine (R00369, EC 2.6.1.44). Catalysed by alanine-glyoxylate transaminase / serine-glyoxylate transaminase / serine-pyruvate transaminase: A3862_13135.
* Acetate => Acetyl-CoA. ATP + Acetate + CoA <=> AMP + Diphosphate + Acetyl-CoA (R00235, EC 6.2.1.1). Catalysed by acetyl-CoA synthetase: A3862_02700, A3862_12535.
* Methanol => Formaldehyde. Methanol + 2 Ferricytochrome cL <=> Formaldehyde + 2 Ferrocytochrome cL + 2 H+ (R01146, EC 1.1.2.7). Catalysed by methanol dehydrogenase (cytochrome c) subunit 1: A3862_10300.
* (S)-Malate <=> Acetyl-CoA + Glyoxylate. (S)-Malate + CoA <=> Acetyl-CoA + H2O + Glyoxylate (R00472, EC 2.3.3.9). Catalysed by malate synthase: A3862_22290.
* Pyruvate => Acetyl-CoA. Pyruvate + CoA + NAD+ <=> Acetyl-CoA + CO2 + NADH + H+ (R00209, EC 1.2.1.104). Catalysed by pyruvate dehydrogenase E1 component subunit alpha: A3862_25635; dihydrolipoyl dehydrogenase: A3862_02640, A3862_12865, A3862_25610, A3862_25945; pyruvate dehydrogenase E2 component (dihydrolipoyllysine-residue acetyltransferase): A3862_02635, A3862_25615.
* (S)-3-Hydroxybutanoyl-CoA <=> Acetoacetyl-CoA. (S)-3-Hydroxybutanoyl-CoA + NADP+ <=> Acetoacetyl-CoA + NADPH + H+ (R01976, EC 1.1.1.157). Catalysed by 3-hydroxybutyryl-CoA dehydrogenase: A3862_05045, A3862_16990, A3862_21245.
* 2-Oxoglutarate => Succinyl-CoA. 2-Oxoglutarate + CoA + NAD+ <=> Succinyl-CoA + CO2 + NADH + H+ (R08549, EC 1.2.1.105). Catalysed by 2-oxoglutarate dehydrogenase E1 component: A3862_25965; dihydrolipoyl dehydrogenase: A3862_02640, A3862_12865, A3862_25610, A3862_25945; 2-oxoglutarate dehydrogenase E2 component (dihydrolipoamide succinyltransferase): A3862_25955.
* alpha-D-Glucose 6-phosphate <=> beta-D-Fructose 6-phosphate (R02740, EC 5.3.1.9). Catalysed by transaldolase / glucose-6-phosphate isomerase: A3862_19250.
* Formate => CO2. Formate + NAD+ <=> H+ + CO2 + NADH (R00519, EC 1.17.1.9). Catalysed by formate dehydrogenase major subunit: A3862_04305, A3862_06125, A3862_25125, A3862_25130; formate dehydrogenase iron-sulfur subunit: A3862_06130, A3862_25135; formate dehydrogenase subunit delta: A3862_06120; formate dehydrogenase subunit gamma: A3862_06135, A3862_25140; formate dehydrogenase beta subunit: A3862_04300.
* Formaldehyde => 5,10-Methylenetetrahydromethanopterin. 5,6,7,8-Tetrahydromethanopterin + Formaldehyde <=> 5,10-Methylenetetrahydromethanopterin + H2O (R08058, EC 4.2.1.147). Catalysed by 5,6,7,8-tetrahydromethanopterin hydro-lyase: A3862_09065.
* Formamide => Formate + Ammonia. Formamide + H2O <=> Formate + Ammonia (R00524, EC 3.5.1.49). Catalysed by formamidase: A3862_03150.
* D-Glucono-1,5-lactone => D-Gluconic acid. D-Glucono-1,5-lactone + H2O <=> D-Gluconic acid (R01519, EC 3.1.1.17). Catalysed by gluconolactonase: A3862_20225.

## Modules complete in this genome
* Cysteine biosynthesis, serine => cysteine (M00021)
* Formaldehyde assimilation, serine pathway (M00346)
* Citrate cycle, first carbon oxidation, oxaloacetate => 2-oxoglutarate (M00010)
* Citrate cycle, second carbon oxidation, 2-oxoglutarate => oxaloacetate (M00011)
* Glycolysis, core module involving three-carbon compounds (M00002)
* Pentose phosphate pathway, non-oxidative phase, fructose-6P => ribose-5P (M00007)
* Entner-Doudoroff pathway, glucose-6P => glyceraldehyde-3P + pyruvate (M00008)
* Propanoyl-CoA metabolism, propanoyl-CoA => succinyl-CoA (M00741)
